Peptidoglycan biosynthesis - Enterobacter sp. DSM 30060
KEGG pathway ens00550
Organism: Enterobacter sp. DSM 30060 (Prokaryotes > Bacteria > Enterobacteria > Enterobacter)
Projected from a reference pathway through KEGG orthologs, so not all of it need apply to this organism.
Class: Metabolism > Glycan biosynthesis and metabolism

Peptidoglycan is a macromolecule made of long aminosugar strands cross-linked by short peptides. It forms the cell wall in bacteria surrounding the cytoplasmic membrane. The glycan strands are typically comprised of repeating N-acetylglucosamine (GlcNAc) and N-acetylmuramic acid (MurNAc) disaccharides. Each MurNAc is linked to a peptide of three to five amino acid residues. Disaccharide subunits are first assembled on the cytoplasmic side of the bacterial membrane on a polyisoprenoid anchor (lipid I and II). Polymerization of disaccharide subunits by transglycosylases and cross-linking of glycan strands by transpeptidases occur on the other side of the membrane. Bacterial cell wall biosynthesis inhibitors form a major class of antibiotics.

Reactions:
  UDP-N-acetyl-alpha-D-glucosamine => UDP-N-acetyl-3-(1-carboxyvinyl)-D-glucosamine. Phosphoenolpyruvate + UDP-N-acetyl-alpha-D-glucosamine <=> UDP-N-acetyl-3-(1-carboxyvinyl)-D-glucosamine + Orthophosphate (R00660, EC 2.5.1.7). Catalysed by UDP-N-acetylglucosamine 1-carboxyvinyltransferase: murA (HWQ15_05330).
  UDP-N-acetyl-3-(1-carboxyvinyl)-D-glucosamine => UDP-N-acetylmuramate. UDP-N-acetylmuramate + NAD+ <=> UDP-N-acetyl-3-(1-carboxyvinyl)-D-glucosamine + NADH + H+ (R03191, EC 1.3.1.98). Catalysed by UDP-N-acetylmuramate dehydrogenase: murB (HWQ15_07070).
  UDP-N-acetylmuramate => UDP-N-acetylmuramoyl-L-alanine. ATP + UDP-N-acetylmuramate + L-Alanine <=> ADP + Orthophosphate + UDP-N-acetylmuramoyl-L-alanine (R03193, EC 6.3.2.8). Catalysed by UDP-N-acetylmuramate--alanine ligase: murC (HWQ15_12095).
  UDP-N-acetylmuramoyl-L-alanine => UDP-N-acetylmuramoyl-L-alanyl-D-glutamate. ATP + UDP-N-acetylmuramoyl-L-alanine + D-Glutamate <=> ADP + Orthophosphate + UDP-N-acetylmuramoyl-L-alanyl-D-glutamate (R02783, EC 6.3.2.9). Catalysed by UDP-N-acetylmuramoylalanine--D-glutamate ligase: murD (HWQ15_12080).
  UDP-N-acetylmuramoyl-L-alanyl-gamma-D-glutamyl-L-lysine + D-Alanyl-D-alanine => UDPMurNAc(oyl-L-Ala-D-gamma-Glu-L-Lys-D-Ala-D-Ala). ATP + UDP-N-acetylmuramoyl-L-alanyl-gamma-D-glutamyl-L-lysine + D-Alanyl-D-alanine <=> ADP + Orthophosphate + UDPMurNAc(oyl-L-Ala-D-gamma-Glu-L-Lys-D-Ala-D-Ala) (R04573, EC 6.3.2.10). Catalysed by UDP-N-acetylmuramoyl-tripeptide--D-alanyl-D-alanine ligase: murF (HWQ15_12070).
  UDPMurNAc(oyl-L-Ala-D-gamma-Glu-L-Lys-D-Ala-D-Ala) + di-trans,poly-cis-Undecaprenyl phosphate => MurAc(oyl-L-Ala-D-gamma-Glu-L-Lys-D-Ala-D-Ala)-diphospho-undecaprenol. UDPMurNAc(oyl-L-Ala-D-gamma-Glu-L-Lys-D-Ala-D-Ala) + di-trans,poly-cis-Undecaprenyl phosphate <=> UMP + MurAc(oyl-L-Ala-D-gamma-Glu-L-Lys-D-Ala-D-Ala)-diphospho-undecaprenol (R05629, EC 2.7.8.13). Catalysed by phospho-N-acetylmuramoyl-pentapeptide-transferase: mraY (HWQ15_12075).
  MurAc(oyl-L-Ala-D-gamma-Glu-L-Lys-D-Ala-D-Ala)-diphospho-undecaprenol => Undecaprenyl-diphospho-N-acetylmuramoyl-(N-acetylglucosamine)-L-alanyl-gamma-D-glutamyl-L-lysyl-D-alanyl-D-alanine. MurAc(oyl-L-Ala-D-gamma-Glu-L-Lys-D-Ala-D-Ala)-diphospho-undecaprenol + UDP-N-acetyl-alpha-D-glucosamine <=> Undecaprenyl-diphospho-N-acetylmuramoyl-(N-acetylglucosamine)-L-alanyl-gamma-D-glutamyl-L-lysyl-D-alanyl-D-alanine + UDP (R05662, EC 2.4.1.227). Catalysed by UDP-N-acetylglucosamine--N-acetylmuramyl-(pentapeptide) pyrophosphoryl-undecaprenol N-acetylglucosamine transferase: murG (HWQ15_12090).
  UDP-N-acetylmuramoyl-L-alanyl-D-glutamate => UDP-N-acetylmuramoyl-L-alanyl-gamma-D-glutamyl-meso-2,6-diaminopimelate. ATP + UDP-N-acetylmuramoyl-L-alanyl-D-glutamate + meso-2,6-Diaminoheptanedioate <=> ADP + Orthophosphate + UDP-N-acetylmuramoyl-L-alanyl-gamma-D-glutamyl-meso-2,6-diaminopimelate (R02788, EC 6.3.2.13). Catalysed by UDP-N-acetylmuramoyl-L-alanyl-D-glutamate--2,6-diaminopimelate ligase: murE (HWQ15_12065).
  UDP-N-acetylmuramoyl-L-alanyl-gamma-D-glutamyl-meso-2,6-diaminopimelate + D-Alanyl-D-alanine => UDP-N-acetylmuramoyl-L-alanyl-D-glutamyl-6-carboxy-L-lysyl-D-alanyl-D-alanine. ATP + UDP-N-acetylmuramoyl-L-alanyl-gamma-D-glutamyl-meso-2,6-diaminopimelate + D-Alanyl-D-alanine <=> ADP + Orthophosphate + UDP-N-acetylmuramoyl-L-alanyl-D-glutamyl-6-carboxy-L-lysyl-D-alanyl-D-alanine (R04617, EC 6.3.2.10). Catalysed by UDP-N-acetylmuramoyl-tripeptide--D-alanyl-D-alanine ligase: murF.
  UDP-N-acetylmuramoyl-L-alanyl-D-glutamyl-6-carboxy-L-lysyl-D-alanyl-D-alanine + di-trans,poly-cis-Undecaprenyl phosphate => Undecaprenyl-diphospho-N-acetylmuramoyl-L-alanyl-D-glutamyl-meso-2,6-diaminopimeloyl-D-alanyl-D-alanine. UDP-N-acetylmuramoyl-L-alanyl-D-glutamyl-6-carboxy-L-lysyl-D-alanyl-D-alanine + di-trans,poly-cis-Undecaprenyl phosphate <=> UMP + Undecaprenyl-diphospho-N-acetylmuramoyl-L-alanyl-D-glutamyl-meso-2,6-diaminopimeloyl-D-alanyl-D-alanine (R05630, EC 2.7.8.13). Catalysed by phospho-N-acetylmuramoyl-pentapeptide-transferase: mraY.
  Undecaprenyl-diphospho-N-acetylmuramoyl-L-alanyl-D-glutamyl-meso-2,6-diaminopimeloyl-D-alanyl-D-alanine => Undecaprenyl-diphospho-N-acetylmuramoyl-(N-acetylglucosamine)-L-alanyl-D-glutamyl-meso-2,6-diaminopimeloyl-D-alanyl-D-alanine. Undecaprenyl-diphospho-N-acetylmuramoyl-L-alanyl-D-glutamyl-meso-2,6-diaminopimeloyl-D-alanyl-D-alanine + UDP-N-acetyl-alpha-D-glucosamine <=> Undecaprenyl-diphospho-N-acetylmuramoyl-(N-acetylglucosamine)-L-alanyl-D-glutamyl-meso-2,6-diaminopimeloyl-D-alanyl-D-alanine + UDP (R05032, EC 2.4.1.227). Catalysed by UDP-N-acetylglucosamine--N-acetylmuramyl-(pentapeptide) pyrophosphoryl-undecaprenol N-acetylglucosamine transferase: murG.
  UDP-N-acetyl-3-(1-carboxyvinyl)-D-glucosamine => UDP-N-acetylmuramate. UDP-N-acetylmuramate + NADP+ <=> UDP-N-acetyl-3-(1-carboxyvinyl)-D-glucosamine + NADPH + H+ (R03192, EC 1.3.1.98). Catalysed by UDP-N-acetylmuramate dehydrogenase: murB.
  D-Alanine <=> D-Alanyl-D-alanine. ATP + 2 D-Alanine <=> ADP + Orthophosphate + D-Alanyl-D-alanine (R01150, EC 6.3.2.4). Catalysed by D-alanine-D-alanine ligase: HWQ15_12100.
  trans,trans-Farnesyl diphosphate => di-trans,poly-cis-Undecaprenyl diphosphate. trans,trans-Farnesyl diphosphate + 8 Isopentenyl diphosphate <=> di-trans,poly-cis-Undecaprenyl diphosphate + 8 Diphosphate (R06447, EC 2.5.1.31). Catalysed by undecaprenyl diphosphate synthase: ispU (HWQ15_12505).
  di-trans,poly-cis-Undecaprenyl diphosphate => di-trans,poly-cis-Undecaprenyl phosphate. di-trans,poly-cis-Undecaprenyl diphosphate + H2O <=> di-trans,poly-cis-Undecaprenyl phosphate + Orthophosphate (R05627, EC 3.6.1.27). Catalysed by undecaprenyl-diphosphatase: bacA (HWQ15_04635); undecaprenyl-diphosphatase: ybjG (HWQ15_15490).

Other genes on the map:
  mtgA (HWQ15_05420): monofunctional biosynthetic peptidoglycan transglycosylase [K03814; EC 2.4.99.28]
  mrcA (HWQ15_06265): peptidoglycan glycosyltransferase/peptidoglycan DD-transpeptidase MrcA [K05366; EC 2.4.99.28, 3.4.16.4]
  mrcB (HWQ15_12390): bifunctional glycosyl transferase/transpeptidase [K05365; EC 2.4.99.28, 3.4.16.4]
  pbpC (HWQ15_02060): peptidoglycan glycosyltransferase PbpC [K05367; EC 2.4.99.28]
  ftsW (HWQ15_12085): cell division protein FtsW [K03588; EC 2.4.99.28]
  mrdB (HWQ15_14550): peptidoglycan glycosyltransferase MrdB [K05837; EC 2.4.99.28]
  mrdA (HWQ15_14555): peptidoglycan DD-transpeptidase MrdA [K05515; EC 3.4.16.4]
  ftsI (HWQ15_12060): peptidoglycan glycosyltransferase FtsI [K03587; EC 3.4.16.4]
  ftsI (HWQ15_21630): peptidoglycan glycosyltransferase FtsI [K03587; EC 3.4.16.4]
  dacA (HWQ15_14540): D-alanyl-D-alanine carboxypeptidase DacA [K07258; EC 3.4.16.4]
  dacC (HWQ15_15480): serine-type D-Ala-D-Ala carboxypeptidase [K07258; EC 3.4.16.4]
  dacD (HWQ15_22595): serine-type D-Ala-D-Ala carboxypeptidase DacD [K07258; EC 3.4.16.4]
  dacB (HWQ15_05285): serine-type D-Ala-D-Ala carboxypeptidase [K07259; EC 3.4.16.4, 3.4.21.-]
